kegg_model (ArnaudBelcour/kegg2bipartitegraph): Staurosporine biosynthesis, tryptophan => staurosporine
Organism: an organism or community that the file does not name
7 reactions and 9 genes.

1. R11119
   L-Tryptophan + Oxygen → IPA imine + Hydrogen peroxide  (cytosol)
   Genes: K20075 or K20086

2. R11120
   2 IPA imine → Chromopyrrolate  (cytosol)
   Genes: K20076

3. R11121
   Chromopyrrolate + 2 Oxygen + 2 NADH + 3 H+ → K-252c + 2 CO2 + 3 H2O + 2 NAD+  (cytosol)
   Genes: K20077 or K20078

4. R11122
   K-252c + dTDP-L-ristosamine → Holyrine A + dTDP  (cytosol)
   Genes: K20079

5. R11123
   Holyrine A → O-Demethyl-N-demethyl-staurosporine  (cytosol)
   Genes: K20080

6. R11129
   O-Demethyl-N-demethyl-staurosporine → 3'-Demethylstaurosporine  (cytosol)
   Genes: K20081

7. S-adenosyl-L-methionine:3'-demethylstaurosporine O-methyltransferase (R05757)
   S-Adenosyl-L-methionine + 3'-Demethylstaurosporine → S-Adenosyl-L-homocysteine + Staurosporine  (cytosol)
   Genes: K20082

Genes: K20075, K20086, K20079, K20076, K20077, K20078, K20080, K20082, K20081